One subsystem of 119 (SBRG/bigg_models), a genome-scale metabolic model of an organism or community that the file does not name: 22 reactions and 23 genes.

reaction | equation | compartment | EC | gene rule | PMID
Alanyl-tRNA synthetase | L-Alanine + tRNA(Ala) + ATP → Diphosphate + L-Alanyl-tRNA(Ala) + AMP | cytosol | 6.1.1.7 | BWG_2433 | -
Arginyl-tRNA synthetase | ATP + tRNA(Arg) + L-Arginine → L-Arginyl-tRNA(Arg) + AMP + Diphosphate | cytosol | 6.1.1.19 | BWG_1690 | -
Asparaginyl-tRNA synthetase | tRNA(Asn) + L-Asparagine + ATP → Diphosphate + L-Asparaginyl-tRNA(Asn) + AMP | cytosol | 6.1.1.22 | BWG_0782 | -
Aspartyl-tRNA synthetase | L-Aspartate + tRNA(Asp) + ATP → L-Aspartyl-tRNA(Asp) + Diphosphate + AMP | cytosol | 6.1.1.12, 6.1.1.23 | BWG_1680 | -
Cysteinyl-tRNA synthetase | ATP + tRNA(Cys) + L-Cysteine → AMP + L-Cysteinyl-tRNA(Cys) + Diphosphate | cytosol | 6.1.1.15, 6.1.1.16 | BWG_0401 | -
Glutaminyl-tRNA synthetase | tRNA(Gln) + ATP + L-Glutamine → L-Glutaminyl-tRNA(Gln) + AMP + Diphosphate | cytosol | 6.1.1.18 | BWG_0540 | -
Glycyl-tRNA synthetase | tRNA(Gly) + Glycine + ATP → Glycyl-tRNA(Gly) + Diphosphate + AMP | cytosol | 6.1.1.14 | BWG_3248 and BWG_3249 | -
Histidyl-tRNA synthetase | L-Histidine + tRNA(His) + ATP → Diphosphate + L-Histidyl-tRNA(His) + AMP | cytosol | 6.1.1.21 | BWG_2278 | -
Isoleucyl-tRNA synthetase | L-Isoleucine + tRNA(Ile) + ATP → Diphosphate + L-Isoleucyl-tRNA(Ile) + AMP | cytosol | 6.1.1.5 | BWG_0024 | -
Leucyl-tRNA synthetase | L-Leucine + ATP + tRNA(Leu) → Diphosphate + AMP + L-Leucyl-tRNA(Leu) | cytosol | 6.1.1.4 | BWG_0513 | -
Lysyl-tRNA synthetase | tRNA(Lys) + L-Lysine + ATP → AMP + L-Lysine-tRNA (Lys) + Diphosphate | cytosol | 6.1.1.6 | BWG_2615 or BWG_2615 | -
Methionyl-tRNA synthetase | tRNA(Met) + L-Methionine + ATP → Diphosphate + L-Methionyl-tRNA (Met) + AMP | cytosol | 6.1.1.10 | BWG_1900 | -
Methionyl-tRNA formyltransferase | 10-Formyltetrahydrofolate + L-Methionyl-tRNA (Met) → N-Formylmethionyl-tRNA + H+ + 5,6,7,8-Tetrahydrofolate | cytosol | 2.1.2.9 | BWG_2978 | -
Phenylalanyl-tRNA synthetase | L-Phenylalanine + tRNA(Phe) + ATP → Diphosphate + AMP + L-Phenylalanyl-tRNA(Phe) | cytosol | 6.1.1.20 | BWG_1527 and BWG_1528 | -
Prolyl-tRNA synthetase | tRNA(Pro) + L-Proline + ATP → L-Prolyl-tRNA(Pro) + AMP + Diphosphate | cytosol | 6.1.1.15 | BWG_0187 | -
Seryl-tRNA synthetase | tRNA(Ser) + L-Serine + ATP → Diphosphate + L-Seryl-tRNA(Ser) + AMP | cytosol | 6.1.1.11 | BWG_0745 | -
Seryl-tRNA synthetase (selenocystein) | tRNA(SeCys) + ATP + L-Serine → L-Seryl-tRNA(Sec) + AMP + Diphosphate | cytosol | 6.1.1.11 | BWG_0745 | -
Selenocysteine synthase | Selenophosphate + L-Seryl-tRNA(Sec) → H+ + Phosphate + L-Selenocysteinyl-tRNA(Sec) | cytosol | 2.9.1.1 | BWG_3281 | -
Threonyl-tRNA synthetase | ATP + L-Threonine + tRNA(Thr) → L-Threonyl-tRNA(Thr) + AMP + Diphosphate | cytosol | 6.1.1.3 | BWG_1533 | -
Tryptophanyl-tRNA synthetase | L-Tryptophan + tRNA(Trp) + ATP → Diphosphate + AMP + L-Tryptophanyl-tRNA(Trp) | cytosol | 6.1.1.2 | BWG_3075 | -
Tyrosyl-tRNA synthetase | L-Tyrosine + ATP + tRNA(Tyr) → Diphosphate + AMP + L-Tyrosyl-tRNA(Tyr) | cytosol | 6.1.1.1 | BWG_1452 | -
Valyl-tRNA synthetase | ATP + L-Valine + tRNA(Val) → L-Valyl-tRNA(Val) + AMP + Diphosphate | cytosol | 6.1.1.9 | BWG_3964 | -

Subsystem: tRNA Charging